Transport, Nuclear in an organism or community that the file does not name
Subsystem of BC03_78 (blhansen/GEM_method_review), a genome-scale metabolic model of an organism or community that the file does not name. It holds 4 reactions.
The model file names no subsystems; reactions are grouped by the subsystem or pathway that their identifiers have in BiGG, VMH, KEGG or MetaCyc, so a group may be only a fragment of its pathway.

reaction | equation | compartment | EC | gene rule | PMID
H2Otn: H2O transport, nuclear | H2O [nucleus] <-> H2O [cytoplasm] | several | - | - | -
MI13456Ptn: inositol 1,3,4,5,6-pentakisphosphate nuclear transport (diffusion) | myo-inositol 1,3,4,5,6-pentakisphosphate(10-) [cytoplasm] <-> myo-inositol 1,3,4,5,6-pentakisphosphate(10-) [nucleus] | several | - | - | -
MINOHPtn: inositol hexakisphosphate nuclear transport (diffusion) | myo-inositol hexakisphosphate(12-) [cytoplasm] <-> myo-inositol hexakisphosphate(12-) [nucleus] | several | - | - | -
PItn: phosphate transport, nuclear | phosphate [nucleus] <-> phosphate [cytoplasm] | several | - | - | -